lane122s000519_bin.1.s (franciscozorrilla/soil_auxo): Inorganic Ion Transport and Metabolism
Organism: an organism or community that the file does not name
32 reactions and 17 genes.
The model file names no subsystems; reactions are grouped by the subsystem or pathway that their identifiers have in BiGG, VMH, KEGG or MetaCyc, so a group may be only a fragment of its pathway.

reaction | equation | compartment | EC | gene rule | PMID
CU2tpp: Copper transport in via permease (no H+) | Copper [periplasm] -> Copper [cytosol] | several | - | NODE_11_length_99085_cov_9_720184_69 | -
FDMO: FMNH2-dependent monooxygenase | Reduced FMN + Isethionic acid + O2 -> FMN C17H19N4O9P + Glycolaldehyde + H2O + H+ + Sulfite | cytosol | 1.14.14.5 | NODE_25_length_56993_cov_13_474102_28 | -
FDMO2: FMNH2-dependent monooxygenase (methanesulfonate) | Reduced FMN + Methanesulfonate + O2 -> Formaldehyde + FMN C17H19N4O9P + H2O + H+ + Sulfite | cytosol | 1.14.14.34, 1.14.14.5 | NODE_25_length_56993_cov_13_474102_28 | -
FDMO3: FMNH2-dependent monooxygenase (ethanesulfonate) | Ethanesulfonate + Reduced FMN + O2 -> Acetaldehyde + FMN C17H19N4O9P + H2O + H+ + Sulfite | cytosol | - | NODE_25_length_56993_cov_13_474102_28 | -
FDMO4: FMNH2-dependent monooxygenase (butanesulfonate) | Butanesulfonate + Reduced FMN + O2 -> Butanal + FMN C17H19N4O9P + H2O + H+ + Sulfite | cytosol | 1.14.14.5 | NODE_25_length_56993_cov_13_474102_28 | -
FDMO6: FMNH2-dependent monooxygenase (sulfoacetate) | Reduced FMN + O2 + Sulfoacetate -> FMN C17H19N4O9P + Glyoxylate + H2O + H+ + Sulfite | cytosol | - | NODE_25_length_56993_cov_13_474102_28 | -
H2SO: Hydrogen sulfide oxidation | Hydrogen sulfide + 2 O2 -> 2 H+ + Sulfate | cytosol | - | none (spontaneous) | -
HG2t3pp: Mercury (Hg+2) transport out via proton antiport (periplasm) | H+ [periplasm] + Mercury charged 2 [cytosol] -> H+ [cytosol] + Mercury charged 2 [periplasm] | several | - | NODE_85_length_2961_cov_5_168863_2 | -
MOBDabcpp: Molybdate transport via ABC system (periplasm) | ATP [cytosol] + H2O [cytosol] + Molybdate [periplasm] -> ADP [cytosol] + H+ [cytosol] + Molybdate [cytosol] + Phosphate [cytosol] | several | 3.6.3.29 | NODE_28_length_46697_cov_10_209674_15 or NODE_32_length_43511_cov_10_880301_14 or NODE_7_length_127977_cov_12_291196_91 or (NODE_28_length_46697_cov_10_209674_15 and NODE_32_length_43511_cov_10_880301_14) or (NODE_28_length_46697_cov_10_209674_15 and NODE_7_length_127977_cov_12_291196_91) or (NODE_32_length_43511_cov_10_880301_14 and NODE_7_length_127977_cov_12_291196_91) or (NODE_28_length_46697_cov_10_209674_15 and NODE_28_length_46697_cov_10_209674_16 and NODE_28_length_46697_cov_10_209674_17 and NODE_28_length_46697_cov_10_209674_18) | -
NAt3pp: Sodium transport out via proton antiport (cytoplasm to periplasm) | H+ [periplasm] + Sodium [cytosol] -> H+ [cytosol] + Sodium [periplasm] | several | - | NODE_28_length_46697_cov_10_209674_1 | -
O2tpp: O2 transport via diffusion (periplasm) | O2 [periplasm] <-> O2 [cytosol] | several | - | none (spontaneous) | -
PIuabcpp: Phosphate transport via ABC system (uptake, periplasm) | ATP [cytosol] + H2O [cytosol] + Phosphate [periplasm] -> ADP [cytosol] + H+ [cytosol] + 2 Phosphate [cytosol] | several | 3.6.3.27 | NODE_11_length_99085_cov_9_720184_57 | -
SULabcpp: Sulfate transport via ABC system (periplasm) | ATP [cytosol] + H2O [cytosol] + Sulfate [periplasm] -> ADP [cytosol] + H+ [cytosol] + Phosphate [cytosol] + Sulfate [cytosol] | several | 3.6.3.25 | NODE_28_length_46697_cov_10_209674_15 or NODE_32_length_43511_cov_10_880301_14 or NODE_7_length_127977_cov_12_291196_91 or (NODE_28_length_46697_cov_10_209674_15 and NODE_32_length_43511_cov_10_880301_14) or (NODE_28_length_46697_cov_10_209674_15 and NODE_7_length_127977_cov_12_291196_91) or (NODE_32_length_43511_cov_10_880301_14 and NODE_7_length_127977_cov_12_291196_91) or (NODE_28_length_46697_cov_10_209674_15 and NODE_28_length_46697_cov_10_209674_16 and NODE_28_length_46697_cov_10_209674_17 and NODE_28_length_46697_cov_10_209674_18) | -
TSULabcpp: Thiosulfate transport via ABC system (periplasm) | ATP [cytosol] + H2O [cytosol] + Thiosulfate [periplasm] -> ADP [cytosol] + H+ [cytosol] + Phosphate [cytosol] + Thiosulfate [cytosol] | several | 3.6.3.25 | NODE_28_length_46697_cov_10_209674_15 or NODE_32_length_43511_cov_10_880301_14 or NODE_7_length_127977_cov_12_291196_91 or (NODE_28_length_46697_cov_10_209674_15 and NODE_32_length_43511_cov_10_880301_14) or (NODE_28_length_46697_cov_10_209674_15 and NODE_7_length_127977_cov_12_291196_91) or (NODE_32_length_43511_cov_10_880301_14 and NODE_7_length_127977_cov_12_291196_91) or (NODE_28_length_46697_cov_10_209674_15 and NODE_28_length_46697_cov_10_209674_16 and NODE_28_length_46697_cov_10_209674_17 and NODE_28_length_46697_cov_10_209674_18) | -
CAt6pp: Calcium / sodium antiporter (1:1) | Calcium [cytosol] + Sodium [periplasm] <-> Calcium [periplasm] + Sodium [cytosol] | several | - | - | -
CD2t3pp: Cadmium (Cd+2) transport out via proton antiport (periplasm) | Cadmium [cytosol] + H+ [periplasm] -> Cadmium [periplasm] + H+ [cytosol] | several | - | NODE_85_length_2961_cov_5_168863_2 | -
CD2tpp: Cadmium (+2) transport in via permease (no H+) | Cadmium [periplasm] -> Cadmium [cytosol] | several | - | NODE_11_length_99085_cov_9_720184_69 | -
COBALT2t3pp: Cobalt (Co+2) transport out via proton antiport (periplasm) | Co2+ [cytosol] + H+ [periplasm] -> Co2+ [periplasm] + H+ [cytosol] | several | - | NODE_85_length_2961_cov_5_168863_2 | -
COBALT2tpp: Cobalt transport in via permease (no H+) | Co2+ [periplasm] -> Co2+ [cytosol] | several | - | NODE_11_length_99085_cov_9_720184_69 | -
Cobalt2abcppI: Cobalt II transport via ABC system periplasm I | ATP [cytosol] + Co2+ [periplasm] + H2O [cytosol] -> ADP [cytosol] + Co2+ [cytosol] + H+ [cytosol] + Phosphate [cytosol] | several | - | NODE_29_length_46584_cov_7_705227_6 | -
FE2abcpp: Iron (II) transport via ABC system (periplasm) | ATP [cytosol] + Fe2+ [periplasm] + H2O [cytosol] -> ADP [cytosol] + Fe2+ [cytosol] + H+ [cytosol] + Phosphate [cytosol] | several | - | NODE_19_length_72139_cov_11_070037_61 | -
FE2t3pp: Iron (Fe+2) transport out via proton antiport (periplasm) | Fe2+ [cytosol] + H+ [periplasm] -> Fe2+ [periplasm] + H+ [cytosol] | several | - | NODE_85_length_2961_cov_5_168863_2 | -
FE2tpp: Iron (+2) transport in via permease (no H+) | Fe2+ [periplasm] -> Fe2+ [cytosol] | several | - | NODE_11_length_99085_cov_9_720184_69 | -
Kt2pp: Potassium transport in via proton symport (periplasm) | H+ [periplasm] + Potassium [periplasm] -> H+ [cytosol] + Potassium [cytosol] | several | - | NODE_16_length_78453_cov_11_647992_7 | -
Kt3pp: Potassium transport out via proton antiport (periplasm) | H+ [periplasm] + Potassium [cytosol] -> H+ [cytosol] + Potassium [periplasm] | several | - | NODE_28_length_46697_cov_10_209674_1 | -
MN2t3pp: Manganese (Mn+2) transport out via proton antiport (periplasm) | H+ [periplasm] + Manganese [cytosol] -> H+ [cytosol] + Manganese [periplasm] | several | - | NODE_85_length_2961_cov_5_168863_2 | -
MN2tpp: Manganese transport in via permease (no H+) | Manganese [periplasm] -> Manganese [cytosol] | several | - | NODE_11_length_99085_cov_9_720184_69 | -
NI2t3pp: Nickle (Ni+2) transport out via proton antiport (periplasm) | H+ [periplasm] + Nickel [cytosol] -> H+ [cytosol] + Nickel [periplasm] | several | - | NODE_85_length_2961_cov_5_168863_2 | -
NI2uabcpp: Nickel transport via ABC system (uptake, periplasm) | ATP [cytosol] + H2O [cytosol] + Nickel [periplasm] -> ADP [cytosol] + H+ [cytosol] + Nickel [cytosol] + Phosphate [cytosol] | several | 3.6.3.24 | NODE_13_length_89433_cov_10_324410_66 and NODE_13_length_89433_cov_10_324410_67 | -
ZN2t3pp: Zinc (Zn+2) transport out via proton antiport (periplasm) | H+ [periplasm] + Zinc [cytosol] -> H+ [cytosol] + Zinc [periplasm] | several | - | NODE_85_length_2961_cov_5_168863_2 | -
ZN2tpp: Zinc transport in via permease (no H+) | Zinc [periplasm] -> Zinc [cytosol] | several | - | NODE_11_length_99085_cov_9_720184_69 | -
ZNabcpp: Zinc (Zn+2) transport via ABC system (periplasm) | ATP [cytosol] + H2O [cytosol] + Zinc [periplasm] -> ADP [cytosol] + H+ [cytosol] + Phosphate [cytosol] + Zinc [cytosol] | several | 3.6.3.5 | NODE_45_length_21157_cov_7_079649_10 | -